Cell wall biosynthesis in Listeria grayi DSM 20601
Subsystem of Listeria grayi DSM 20601 (opencobra/cobratoolbox), a genome-scale metabolic model of Listeria grayi DSM 20601. It holds 64 reactions and 31 genes.

1. CDP-glycerol polyglycerophosphate glycerophosphotransferase
   N-Acetyl-beta-D-mannosaminyl-1,4-N-acetyl-D- glucosaminyldiphosphoundecaprenol + 45 CDPglycerol <=> 45 CMP + 45 H+ + Prenol-45n teichoic acid  (cytosol)
   Genes: (525367.9.peg.1111 and 525367.9.peg.90) or (525367.9.peg.1293 and 525367.9.peg.90) or (525367.9.peg.169 and 525367.9.peg.90)

2. D-alanine-polyphosphoribitol ligase
   45 D-alanine + 45 ATP + Prenol-45n teichoic acid => 45 AMP + 45 H2O + 45 Diphosphate + Prenol-45n teichoic acid-alanine substituted  (cytosol)
   Genes: 525367.9.peg.2335 and 525367.9.peg.2336 and 525367.9.peg.2337 and 525367.9.peg.2338

3. Teichoic acid D-alanine substituted export
   Peptidoglycan polymer (n-1 subunits) + Prenol-45n teichoic acid-alanine substituted <=> glycerol teichoic acid (n=45), linked, D-ala substituted + Undecaprenyl phosphate  (cytosol)
   Genes: (525367.9.peg.16 and 525367.9.peg.84) or (525367.9.peg.2269 and 525367.9.peg.84)

4. UDP-N-acetylglucosamine:undecaprenylphosphate N-acetylglucosamine -1-phosphate transferase
   UDP-N-acetyl-alpha-D-glucosamine(2-) + Undecaprenyl phosphate => UMP + Undecaprenyl diphospho N-acetyl-glucosamine  (cytosol)
   Genes: 525367.9.peg.2201 or 525367.9.peg.970

5. phospho-N-acetylmuramoyl-pentapeptide-transferase (gamma-glutamate), EC 2.7.8.13
   UDP-N-acetylmuramoyl-L-alanyl-gamma-D-glutamyl-L-lysyl-D-alanyl-D-alanine + Undecaprenyl phosphate => Undecaprenyl-diphospho-N-acetylmuramoyl-L-alanyl-gamma-D-glutamyl-L-lysyl-D-alanyl-D-alanine + UMP  (cytosol)
   Genes: 525367.9.peg.1632

6. UDP-N-acetylglucosamine-N-acetylmuramyl-(pentapeptide)pyrophosphoryl-undecaprenol N-acetylglucosamine transferase, EC 2.4.1.227
   Undecaprenyl-diphospho-N-acetylmuramoyl-L-alanyl-gamma-D-glutamyl-L-lysyl-D-alanyl-D-alanine + UDP-N-acetyl-alpha-D-glucosamine(2-) => H+ + Undecaprenyl-diphospho-N-acetylmuramoyl-(N-acetylglucosamine)-L-alanyl-gamma-D-glutamyl-L-lysyl-D-alanyl-D-alanine + UDP  (cytosol)
   Genes: 525367.9.peg.1634

7. glutamine synthetase (uaaGgla), EC 6.3.1.2, 6.3.5.-
   ATP + Ammonium + Undecaprenyl-diphospho-N-acetylmuramoyl-(N-acetylglucosamine)-L-alanyl-gamma-D-glutamyl-L-lysyl-D-alanyl-D-alanine => ADP + H+ + phosphate + Undecaprenyl-diphospho-N-acetylmuramoyl-(N-acetylglucosamine)-L-alanyl-D-isoglutaminyl-L-lysyl-D-alanyl-D-alanine  (cytosol)
   Genes: 525367.9.peg.209

8. phospho-N-acetylmuramoyl-pentapeptide-transferase (meso-2,6-diaminopimelate), EC 2.7.8.13
   Undecaprenyl phosphate + UDP-N-acetylmuramoyl-L-alanyl-D-glutamyl-meso-2,6-diaminopimeloyl-D-alanyl-D-alanine => Undecaprenyl-diphospho-N-acetylmuramoyl-L-alanyl-D-glutamyl-meso-2,6-diaminopimeloyl-D-alanyl-D-alanine + UMP  (cytosol)
   Genes: 525367.9.peg.1632

9. UDP-N-acetylglucosamine-N-acetylmuramyl-(pentapeptide)pyrophosphoryl-undecaprenol N-acetylglucosamine transferase, EC 2.4.1.227
   UDP-N-acetyl-alpha-D-glucosamine(2-) + Undecaprenyl-diphospho-N-acetylmuramoyl-L-alanyl-D-glutamyl-meso-2,6-diaminopimeloyl-D-alanyl-D-alanine => H+ + Undecaprenyl-diphospho-N-acetylmuramoyl-(N-acetylglucosamine)-L-ala-D-glu-meso-2,6-diaminopimeloyl-D-ala-D-ala + UDP  (cytosol)
   Genes: 525367.9.peg.1634

10. glutamine synthetase (uaagmda), EC 6.3.1.2
   ATP + Ammonium + Undecaprenyl-diphospho-N-acetylmuramoyl-(N-acetylglucosamine)-L-ala-D-glu-meso-2,6-diaminopimeloyl-D-ala-D-ala => ADP + H+ + phosphate + Undecaprenyl-diphospho-N-acetylmuramoyl-(N-acetylglucosamine)-L-alanyl-D-glutaminyl-meso-2,6-diaminopimeloyl-D-alanyl-D-alanine  (cytosol)
   Genes: 525367.9.peg.209

11. Peptidoglycan subunit synthesis
   Peptidoglycan polymer (n-1 subunits) + H+ + Undecaprenyl-diphospho-N-acetylmuramoyl-(N-acetylglucosamine)-L-ala-D-glu-meso-2,6-diaminopimeloyl-D-ala-D-ala => Peptidoglycan polymer (n subunits) + CO2 + Undecaprenyl diphosphate  (cytosol)
   Genes: 525367.9.peg.1749 or 525367.9.peg.696

12. undecaprenyl-diphosphatase
   H2O + Undecaprenyl diphosphate => H+ + phosphate + Undecaprenyl phosphate  (cytosol)

13. Teichoic acid glucose substituted export
   Peptidoglycan polymer (n-1 subunits) + Prenol-45n teichoic acid-glucose substituted <=> glycerol teichoic acid (n=45), linked, glucose substituted + Undecaprenyl phosphate  (cytosol)
   Genes: (525367.9.peg.16 and 525367.9.peg.84) or (525367.9.peg.2269 and 525367.9.peg.84)

14. Teichoic acid unsubstituted export
   Peptidoglycan polymer (n-1 subunits) + Prenol-45n teichoic acid <=> glycerol teichoic acid (n=45), linked, unsubstituted + Undecaprenyl phosphate  (cytosol)
   Genes: (525367.9.peg.16 and 525367.9.peg.84) or (525367.9.peg.2269 and 525367.9.peg.84)

15. Polyglycerol-phosphate alpha-glucosyltransferase
   Prenol-45n teichoic acid + 45 UDPglucose <=> 45 H+ + Prenol-45n teichoic acid-glucose substituted + 45 UDP  (cytosol)
   Genes: 525367.9.peg.1963

16. glucosamine-1-phosphate N-acetyltransferase, EC 2.3.1.157, 2.3.1.4
   Acetyl-CoA + D-Glucosamine 1-phosphate => N-Acetyl-D-glucosamine 1-phosphate + CoA + H+  (cytosol)
   Genes: 525367.9.peg.2109

17. glutamine synthetase (uaaAgld), EC 6.3.1.2
   ATP + Ammonium + Undecaprenyl-diphospho-N-acetylmuramoyl-(N-acetylglucosamine)-L-alanyl-D-glutamyl-L-lysyl-D-alanyl-D-alanine => ADP + H+ + phosphate + Undecaprenyl-diphospho-N-acetylmuramoyl-(N-acetylglucosamine)-L-alanyl-D-glutaminyl-L-lysyl-D-alanyl-D-alanine  (cytosol)
   Genes: 525367.9.peg.209

18. Hexadecanoyl(palmitoyl)-glycerol-3-phosphate O-acyltransferase
   Glycerol 3-phosphate + fa6coa,Iso-C16:0 CoA Isohexadecanoyl-CoA <=> 1-hexadecanoyl-sn-glycerol 3-phosphate + CoA  (cytosol)
   Genes: 525367.9.peg.1093 and 525367.9.peg.1094 and 525367.9.peg.197

19. phosphoglucosamine mutase, EC 5.4.2.10
   D-Glucosamine 1-phosphate <=> D-Glucosamine 6-phosphate  (cytosol)
   Genes: 525367.9.peg.759

20. Stearoyl-glycerol-3-phosphate O-acyltransferase
   Glycerol 3-phosphate + Stearoyl-CoA (n-C18:0CoA) => 1-octadecanoyl-sn-glycerol 3-phosphate + CoA  (cytosol)
   Genes: 525367.9.peg.1093 and 525367.9.peg.1094 and 525367.9.peg.197

21. Tetradecanoyl-CoA(myristoyl)-glycerol-3-phosphate O-acyltransferase
   Glycerol 3-phosphate + Tetradecanoyl-CoA (n-C14:0CoA) <=> 1-tetradecanoyl-sn-glycerol 3-phosphate + CoA  (cytosol)
   Genes: 525367.9.peg.1093 and 525367.9.peg.1094 and 525367.9.peg.197

22. myristoyl-lipoteichoic acid synthesis (n=24), linked, unsubstituted
   24 CDPglycerol + Diglucosyl-1,2 dimyristoylglycerol <=> 24 CMP + 24 H+ + Myristoyllipoteichoic acid (n=24), linked, unsubstituted  (cytosol)
   Genes: 525367.9.peg.1111 or 525367.9.peg.1293 or 525367.9.peg.169

23. Myristoyl-lipoteichoic acid synthesis n=24 linked glucose substituted
   Myristoyllipoteichoic acid (n=24), linked, unsubstituted + 24 UDPglucose <=> 24 H+ + Myristoyllipoteichoic acid (n=24), linked, glucose substituted + 24 UDP  (cytosol)
   Genes: 525367.9.peg.1963

24. Myristoyl-lipoteichoic acid synthesis n=24 unlinked D-alanine substituted
   24 D-alanine + 24 ATP + Myristoyllipoteichoic acid (n=24), linked, unsubstituted => 24 AMP + 24 H2O + Myristoyllipoteichoic acid (n=24), linked, D-alanine substituted + 24 Diphosphate  (cytosol)
   Genes: 525367.9.peg.2338

25. myristoyl-lipoteichoic acid synthesis (n=24), linked, N-acetylglucosamine substituted
   Myristoyllipoteichoic acid (n=24), linked, unsubstituted + 24 UDP-N-acetyl-alpha-D-glucosamine(2-) <=> 24 H+ + Myristoyllipoteichoic acid (n=24), linked, N-acetyl-D-glucosamine + 24 UDP  (cytosol)
   Genes: 525367.9.peg.2201 or 525367.9.peg.970

26. palmitoyl-lipoteichoic acid synthesis (n=24), linked, unsubstituted
   24 CDPglycerol + Diglucosyl-1,2 dipalmitoylglycerol <=> 24 CMP + 24 H+ + Palmitoyllipoteichoic acid (n=24), linked, unsubstituted  (cytosol)
   Genes: 525367.9.peg.1111 or 525367.9.peg.1293 or 525367.9.peg.169

27. Palmitoyl-lipoteichoic acid synthesis n=24 linked glucose substituted
   Palmitoyllipoteichoic acid (n=24), linked, unsubstituted + 24 UDPglucose <=> 24 H+ + Palmitoyllipoteichoic acid (n=24), linked, glucose substituted + 24 UDP  (cytosol)
   Genes: 525367.9.peg.1963

28. Palmitoyl-lipoteichoic acid synthesis n=24 unlinked D-alanine substituted
   24 D-alanine + 24 ATP + Palmitoyllipoteichoic acid (n=24), linked, unsubstituted => 24 AMP + 24 H2O + Palmitoyllipoteichoic acid (n=24), linked, D-alanine substituted + 24 Diphosphate  (cytosol)
   Genes: 525367.9.peg.2338

29. palmitoyl-lipoteichoic acid synthesis (n=24), linked, N-acetylglucosamine substituted
   Palmitoyllipoteichoic acid (n=24), linked, unsubstituted + 24 UDP-N-acetyl-alpha-D-glucosamine(2-) <=> 24 H+ + Palmitoyllipoteichoic acid (n=24), linked, N-acetyl-D-glucosamine + 24 UDP  (cytosol)
   Genes: 525367.9.peg.2201 or 525367.9.peg.970

30. stearoyl-lipoteichoic acid synthesis (n=24), linked, unsubstituted
   24 CDPglycerol + Diglucosyl-1,2 distearoylglycerol <=> 24 CMP + 24 H+ + Stearoyllipoteichoic acid (n=24), linked, unsubstituted  (cytosol)
   Genes: 525367.9.peg.1111 or 525367.9.peg.1293 or 525367.9.peg.169

31. Stearoyl-lipoteichoic acsd synthesis n=24 linked glucose substituted
   Stearoyllipoteichoic acid (n=24), linked, unsubstituted + 24 UDPglucose <=> 24 H+ + Stearoyllipoteichoic acid (n=24), linked, glucose substituted + 24 UDP  (cytosol)
   Genes: 525367.9.peg.1963

32. Stearoyl-lipoteichoic acid synthesis n=24 unlinked D-alanine substituted
   24 D-alanine + 24 ATP + Stearoyllipoteichoic acid (n=24), linked, unsubstituted => 24 AMP + 24 H2O + 24 Diphosphate + Stearoyllipoteichoic acid (n=24), linked, D-alanine substituted  (cytosol)
   Genes: 525367.9.peg.2338

33. stearoyl-lipoteichoic acid synthesis (n=24), linked, N-acetylglucosamine substituted
   Stearoyllipoteichoic acid (n=24), linked, unsubstituted + 24 UDP-N-acetyl-alpha-D-glucosamine(2-) <=> 24 H+ + Stearoyllipoteichoic acid (n=24), linked, N-acetyl-D-glucosamine + 24 UDP  (cytosol)
   Genes: 525367.9.peg.2201 or 525367.9.peg.970

34. anteisopentadecanoyl-lipoteichoic acid synthesis (n=24), linked, unsubstituted
   24 CDPglycerol + Diglucosyl-1,2 dianteisopentadecanoylglycerol <=> Anteisopentadecanoyllipoteichoic acid (n=24), linked, unsubstituted + 24 CMP + 24 H+  (cytosol)
   Genes: 525367.9.peg.1111 or 525367.9.peg.1293 or 525367.9.peg.169

35. Anteisopentadecanoyl-lipoteichoic acid synthesis n=24 linked glucose substituted
   Anteisopentadecanoyllipoteichoic acid (n=24), linked, unsubstituted + 24 UDPglucose <=> Anteisopentadecanoyllipoteichoic acid (n=24), linked, glucose substituted + 24 H+ + 24 UDP  (cytosol)
   Genes: 525367.9.peg.1963

36. Anteisopentadecanoyl-lipoteichoic acid synthesis n=24 unlinked D-alanine substituted
   Anteisopentadecanoyllipoteichoic acid (n=24), linked, unsubstituted + 24 D-alanine + 24 ATP => Anteisopentadecanoyllipoteichoic acid (n=24), linked, D-alanine substituted + 24 AMP + 24 H2O + 24 Diphosphate  (cytosol)
   Genes: 525367.9.peg.2338

37. anteisopentadecanoyl-lipoteichoic acid synthesis (n=24), linked, N-acetylglucosamine substituted
   Anteisopentadecanoyllipoteichoic acid (n=24), linked, unsubstituted + 24 UDP-N-acetyl-alpha-D-glucosamine(2-) <=> Anteisopentadecanoyllipoteichoic acid (n=24), linked, N-acetyl-D-glucosamine + 24 H+ + 24 UDP  (cytosol)
   Genes: 525367.9.peg.2201 or 525367.9.peg.970

38. anteisoheptadecanoyl-lipoteichoic acid synthesis (n=24), linked, unsubstituted
   24 CDPglycerol + Diglucosyl-1,2 dianteisoheptadecanoylglycerol <=> Anteisoheptadecanoyllipoteichoic acid (n=24), linked, unsubstituted + 24 CMP + 24 H+  (cytosol)
   Genes: 525367.9.peg.1111 or 525367.9.peg.1293 or 525367.9.peg.169

39. Anteisoheptadecanoyl-lipoteichoic acid synthesis n=24 linked glucose substituted
   Anteisoheptadecanoyllipoteichoic acid (n=24), linked, unsubstituted + 24 UDPglucose <=> Anteisoheptadecanoyllipoteichoic acid (n=24), linked, glucose substituted + 24 H+ + 24 UDP  (cytosol)
   Genes: 525367.9.peg.1963

40. Anteisoheptadecanoyl-lipoteichoic acid synthesis n=24 unlinked D-alanine substituted
   Anteisoheptadecanoyllipoteichoic acid (n=24), linked, unsubstituted + 24 D-alanine + 24 ATP => Anteisoheptadecanoyllipoteichoic acid (n=24), linked, D-alanine substituted + 24 AMP + 24 H2O + 24 Diphosphate  (cytosol)
   Genes: 525367.9.peg.2338

41. anteisoheptadecanoyl-lipoteichoic acid synthesis (n=24), linked, N-acetylglucosamine substituted
   Anteisoheptadecanoyllipoteichoic acid (n=24), linked, unsubstituted + 24 UDP-N-acetyl-alpha-D-glucosamine(2-) <=> Anteisoheptadecanoyllipoteichoic acid (n=24), linked, N-acetyl-D-glucosamine + 24 H+ + 24 UDP  (cytosol)
   Genes: 525367.9.peg.2201 or 525367.9.peg.970

42. isotetradecanoyl-lipoteichoic acid synthesis (n=24), linked, unsubstituted
   24 CDPglycerol + Diglucosyl-1,2 diisotetradecanoylglycerol <=> 24 CMP + 24 H+ + Isotetradecanoyllipoteichoic acid (n=24), linked, unsubstituted  (cytosol)
   Genes: 525367.9.peg.1111 or 525367.9.peg.1293 or 525367.9.peg.169

43. Isotetradecanoyl-lipoteichoic acid synthesis n=24 linked glucose substituted
   Isotetradecanoyllipoteichoic acid (n=24), linked, unsubstituted + 24 UDPglucose <=> 24 H+ + Isotetradecanoyllipoteichoic acid (n=24), linked, glucose substituted + 24 UDP  (cytosol)
   Genes: 525367.9.peg.1963

44. Isotetradecanoyl-lipoteichoic acid synthesis n=24 unlinked D-alanine substituted
   24 D-alanine + 24 ATP + Isotetradecanoyllipoteichoic acid (n=24), linked, unsubstituted => 24 AMP + 24 H2O + Isotetradecanoyllipoteichoic acid (n=24), linked, D-alanine substituted + 24 Diphosphate  (cytosol)
   Genes: 525367.9.peg.2338

45. isotetradecanoyl-lipoteichoic acid synthesis (n=24), linked, N-acetylglucosamine substituted
   Isotetradecanoyllipoteichoic acid (n=24), linked, unsubstituted + 24 UDP-N-acetyl-alpha-D-glucosamine(2-) <=> 24 H+ + Isotetradecanoyllipoteichoic acid (n=24), linked, N-acetyl-D-glucosamine + 24 UDP  (cytosol)
   Genes: 525367.9.peg.2201 or 525367.9.peg.970

46. isopentadecanoyl-lipoteichoic acid synthesis (n=24), linked, unsubstituted
   24 CDPglycerol + Diglucosyl-1,2 diisopentadecanoylglycerol <=> 24 CMP + 24 H+ + Isopentadecanoyllipoteichoic acid (n=24), linked, unsubstituted  (cytosol)
   Genes: 525367.9.peg.1111 or 525367.9.peg.1293 or 525367.9.peg.169

47. Isopentadecanoyl-lipoteichoic acid synthesis n=24 linked glucose substituted
   Isopentadecanoyllipoteichoic acid (n=24), linked, unsubstituted + 24 UDPglucose <=> 24 H+ + Isopentadecanoyllipoteichoic acid (n=24), linked, glucose substituted + 24 UDP  (cytosol)
   Genes: 525367.9.peg.1963

48. Isopentadecanoyl-lipoteichoic acid synthesis n=24 unlinked D-alanine substituted
   24 D-alanine + 24 ATP + Isopentadecanoyllipoteichoic acid (n=24), linked, unsubstituted => 24 AMP + 24 H2O + Isopentadecanoyllipoteichoic acid (n=24), linked, D-alanine substituted + 24 Diphosphate  (cytosol)
   Genes: 525367.9.peg.2338

49. isopentadecanoyl-lipoteichoic acid synthesis (n=24), linked, N-acetylglucosamine substituted
   Isopentadecanoyllipoteichoic acid (n=24), linked, unsubstituted + 24 UDP-N-acetyl-alpha-D-glucosamine(2-) <=> 24 H+ + Isopentadecanoyllipoteichoic acid (n=24), linked, N-acetyl-D-glucosamine + 24 UDP  (cytosol)
   Genes: 525367.9.peg.2201 or 525367.9.peg.970

50. isohexadecanoyl-lipoteichoic acid synthesis (n=24), linked, unsubstituted
   24 CDPglycerol + Diglucosyl-1,2 diisohexadecanoylglycerol <=> 24 CMP + 24 H+ + Isohexadecanoyllipoteichoic acid (n=24), linked, unsubstituted  (cytosol)
   Genes: 525367.9.peg.1111 or 525367.9.peg.1293 or 525367.9.peg.169

51. Isohexadecanoyl-lipoteichoic acid synthesis n=24 linked glucose substituted
   Isohexadecanoyllipoteichoic acid (n=24), linked, unsubstituted + 24 UDPglucose <=> 24 H+ + Isohexadecanoyllipoteichoic acid (n=24), linked, glucose substituted + 24 UDP  (cytosol)
   Genes: 525367.9.peg.1963

52. Isohexadecanoyl-lipoteichoic acid synthesis n=24 unlinked D-alanine substituted
   24 D-alanine + 24 ATP + Isohexadecanoyllipoteichoic acid (n=24), linked, unsubstituted => 24 AMP + 24 H2O + Isohexadecanoyllipoteichoic acid (n=24), linked, D-alanine substituted + 24 Diphosphate  (cytosol)
   Genes: 525367.9.peg.2338

53. isohexadecanoyl-lipoteichoic acid synthesis (n=24), linked, N-acetylglucosamine substituted
   Isohexadecanoyllipoteichoic acid (n=24), linked, unsubstituted + 24 UDP-N-acetyl-alpha-D-glucosamine(2-) <=> 24 H+ + Isohexadecanoyllipoteichoic acid (n=24), linked, N-acetyl-D-glucosamine + 24 UDP  (cytosol)
   Genes: 525367.9.peg.2201 or 525367.9.peg.970

54. isoheptadecanoyl-lipoteichoic acid synthesis (n=24), linked, unsubstituted
   24 CDPglycerol + Diglucosyl-1,2 diisoheptadecanoylglycerol <=> 24 CMP + 24 H+ + Isoheptadecanoyllipoteichoic acid (n=24), linked, unsubstituted  (cytosol)
   Genes: 525367.9.peg.1111 or 525367.9.peg.1293 or 525367.9.peg.169

55. Isoheptadecanoyl-lipoteichoic acid synthesis n=24 linked glucose substituted
   Isoheptadecanoyllipoteichoic acid (n=24), linked, unsubstituted + 24 UDPglucose <=> 24 H+ + Isoheptadecanoyllipoteichoic acid (n=24), linked, glucose substituted + 24 UDP  (cytosol)
   Genes: 525367.9.peg.1963

56. Isoheptadecanoyl-lipoteichoic acid synthesis n=24 unlinked D-alanine substituted
   24 D-alanine + 24 ATP + Isoheptadecanoyllipoteichoic acid (n=24), linked, unsubstituted => 24 AMP + 24 H2O + Isoheptadecanoyllipoteichoic acid (n=24), linked, D-alanine substituted + 24 Diphosphate  (cytosol)
   Genes: 525367.9.peg.2338

57. isoheptadecanoyl-lipoteichoic acid synthesis (n=24), linked, N-acetylglucosamine substituted
   Isoheptadecanoyllipoteichoic acid (n=24), linked, unsubstituted + 24 UDP-N-acetyl-alpha-D-glucosamine(2-) <=> 24 H+ + Isoheptadecanoyllipoteichoic acid (n=24), linked, N-acetyl-D-glucosamine + 24 UDP  (cytosol)
   Genes: 525367.9.peg.2201 or 525367.9.peg.970

58. UDP-N-acetylenolpyruvoylglucosamine reductase, EC 1.3.1.98
   H+ + NADPH + UDP-N-acetyl-3-O-(1-carboxyvinyl)-D-glucosamine => NADP+ + UDP-N-acetylmuramate  (cytosol)
   Genes: 525367.9.peg.476 or 525367.9.peg.838

59. UDP-N-acetylmuramoyl-L-alanine synthetase, EC 6.3.2.8
   L-alanine + ATP + UDP-N-acetylmuramate => ADP + H+ + phosphate + UDP-N-acetylmuramoyl-L-alanine  (cytosol)
   Genes: 525367.9.peg.269

60. UDP-N-acetylmuramoyl-L-alanyl-D-glutamate synthetase, EC 6.3.2.9
   ATP + D-Glutamate + UDP-N-acetylmuramoyl-L-alanine => ADP + H+ + phosphate + UDP-N-acetylmuramoyl-L-alanyl-D-glutamate  (cytosol)
   Genes: 525367.9.peg.1633

61. UDP-N-acetylmuramoyl-L-alanyl-D-glutamyl-meso-2,6-diaminopimelate synthetase, EC 6.3.2.13
   meso-2,6-Diaminoheptanedioate + ATP + UDP-N-acetylmuramoyl-L-alanyl-D-glutamate => ADP + H+ + phosphate + UDP-N-acetylmuramoyl-L-alanyl-D-gamma-glutamyl-meso-2,6-diaminopimelate  (cytosol)
   Genes: 525367.9.peg.1631

62. UDP-N-acetylmuramoyl-L-alanyl-D-glutamyl-meso-2,6-diaminopimeloyl-D-alanyl-D-alanine synthetase, EC 6.3.2.10
   D-Alanyl-D-alanine + ATP + UDP-N-acetylmuramoyl-L-alanyl-D-gamma-glutamyl-meso-2,6-diaminopimelate => ADP + H+ + phosphate + UDP-N-acetylmuramoyl-L-alanyl-D-glutamyl-meso-2,6-diaminopimeloyl-D-alanyl-D-alanine  (cytosol)
   Genes: 525367.9.peg.900

63. Undecaprenyl diphosphate synthase, EC 2.5.1, 2.5.1.31, 2.5.1.
   Farnesyl diphosphate + 8 Isopentenyl diphosphate => 8 Diphosphate + Undecaprenyl diphosphate  (cytosol)

64. URFGTT, EC 2.1.1.163, 2.1.1.201
   2-Octaprenyl-6-methoxy-1,4-benzoquinone + S-Adenosyl-L-methionine => 2-Octaprenyl-3-methyl-6-methoxy-1,4-benzoquinone + S-Adenosyl-L-homocysteine + H+  (cytosol)
   Genes: 525367.9.peg.1713

Genes: 525367.9.peg.2201, 525367.9.peg.970, 525367.9.peg.2335, 525367.9.peg.2336, 525367.9.peg.2337, 525367.9.peg.2338, 525367.9.peg.1111, 525367.9.peg.90, 525367.9.peg.1293, 525367.9.peg.169, 525367.9.peg.2109, 525367.9.peg.209, 525367.9.peg.1093, 525367.9.peg.1094, 525367.9.peg.197, 525367.9.peg.1632, 525367.9.peg.1749, 525367.9.peg.696, 525367.9.peg.759, 525367.9.peg.1963, 525367.9.peg.16, 525367.9.peg.84, 525367.9.peg.2269, 525367.9.peg.1631, 525367.9.peg.1634, 525367.9.peg.1633, 525367.9.peg.269, 525367.9.peg.476, 525367.9.peg.838, 525367.9.peg.900, 525367.9.peg.1713